Propanoate metabolism in Limosilactobacillus reuteri
Subsystem of Lactobacillus reuteri strain 601l (Tjmoutinho/Lactobacillus), a genome-scale metabolic model of Limosilactobacillus reuteri. It holds 8 reactions and 12 genes.
The model file names no subsystems; reactions are grouped by the subsystem or pathway that their identifiers have in BiGG, VMH, KEGG or MetaCyc, so a group may be only a fragment of its pathway.

1. (S)-2-Methyl-3-oxopropanoyl-CoA:pyruvate carboxyltransferase, EC 2.1.3.1
   Pyruvate + D-methylmalonyl-CoA <=> Oxaloacetate + Propionyl-CoA  (cytosol)
   Genes: 1598_._321_._peg_._907

2. Malonyl-CoA:pyruvate carboxytransferase, EC 2.1.3.1
   Pyruvate + Malonyl-CoA <=> Acetyl-CoA + Oxaloacetate  (cytosol)
   Genes: 1598_._321_._peg_._907

3. propanoyl-CoA:phosphate propanoyltransferase, EC 2.3.1.-, 2.3.1.222, 2.3.1.8
   Phosphate + Propionyl-CoA <=> CoA + Propionyl phosphate  (cytosol)
   Genes: 1598_._321_._peg_._978

4. ATP:propanoate phosphotransferase, EC 2.7.2.1, 2.7.2.15
   ATP + Propionate <=> ADP + Propionyl phosphate  (cytosol)
   Genes: 1598_._321_._peg_._1353

5. 3-oxopropanoate:NADP+ oxidoreductase (CoA-malonylating), EC 1.2.1.-, 1.2.1.18, 1.2.1.75
   NADP + CoA + 3-Oxopropanoate <=> NADPH + H+ + Malonyl-CoA  (cytosol)
   Genes: 1598_._321_._peg_._1202

6. Propane-1,3-diol:NAD+ 1-oxidoreductase, EC 1.1.1.1, 1.1.1.202
   NADH + H+ + Propanal <=> NAD + Optal  (cytosol)
   Genes: 1598_._321_._peg_._67

7. 2-Hydroxybutyrate:NAD+ oxidoreductase, EC 1.1.1.27
   NAD + 2-Hydroxybutyrate <=> NADH + H+ + 2-Oxobutyrate  (cytosol)
   Genes: 1598_._321_._peg_._126 or 1598_._321_._peg_._1630 or 1598_._321_._peg_._1783 or 1598_._321_._peg_._1843 or 1598_._321_._peg_._416 or 1598_._321_._peg_._509 or 1598_._321_._peg_._768

8. propanoyl-CoA:formate C-propanoyltransferase, EC 2.3.1.-, 2.3.1.54
   CoA + 2-Oxobutyrate => Formate + Propionyl-CoA  (cytosol)

Genes: 1598_._321_._peg_._907, 1598_._321_._peg_._1202, 1598_._321_._peg_._978, 1598_._321_._peg_._1353, 1598_._321_._peg_._67, 1598_._321_._peg_._126, 1598_._321_._peg_._1630, 1598_._321_._peg_._1783, 1598_._321_._peg_._1843, 1598_._321_._peg_._416, 1598_._321_._peg_._509, 1598_._321_._peg_._768